One subsystem of Stanieria-Cyanosphaera (paromita98/RECONSTRUCTION-OF-GENOME-SCALE-METABOLIC-MODEL), a genome-scale metabolic model of Stanieria cyanosphaera: 3 reactions and 2 genes.

1. 3-oxoadipate:NAD+ oxidoreductase, EC 1.3.1.32
   H+ + NADH + Maleylacetate => NAD + 3-Oxoadipate  (cytosol)
   Genes: NC_019748_1_2866264_2867790 or NC_019748_1_561529_562899
   KEGG R02988; MetaNetX MNXR107871

2. 3-oxoadipate:NADP+ oxidoreductase, EC 1.3.1.32
   H+ + NADPH + Maleylacetate => NADP + 3-Oxoadipate  (cytosol)
   Genes: NC_019748_1_2866264_2867790 or NC_019748_1_561529_562899
   KEGG R02989; MetaNetX MNXR107872

3. maleylacetate reductase, EC 1.3.1.32
   H+ + NADH + 5-Methylmaleylacetate => NAD + 2-Methyl-3-oxoadipate  (cytosol)
   Genes: NC_019748_1_2866264_2867790 or NC_019748_1_561529_562899

Genes: NC_019748_1_2866264_2867790, NC_019748_1_561529_562899

Subsystem: 4-chlorocatechol degradation